C5-Branched dibasic acid metabolism in Prevotella nigrescens
Subsystem of 28133.90 (emmamglass/PATHGENN), a genome-scale metabolic model of Prevotella nigrescens. It holds 3 reactions and 5 genes.
The model file names no subsystems; reactions are grouped by the subsystem or pathway that their identifiers have in BiGG, VMH, KEGG or MetaCyc, so a group may be only a fragment of its pathway.
Identifiers like pit:PIN17_A0725 are KEGG genes, often of other species, which seem to stand in for this genome's matching genes.

reaction | equation | compartment | EC | gene rule | PMID
Itaconate--CoA ligase (ADP-forming) | Itaconate + ATP + CoA <=> Itaconyl-CoA + ADP + Phosphate | cytosol | 6.2.1.5 | pit:PIN17_A0725 or pit:PIN17_A0726 | -
L-threo-3-Methylaspartate carboxy-aminomethylmutase | L-threo-3-Methylaspartate <=> L-Glutamate | cytosol | 5.4.99.1 | pit:PIN17_0466 or pit:PIN17_0464 | -
L-threo-3-Methylaspartate ammonia-lyase | L-threo-3-Methylaspartate => Mesaconate + NH3 | cytosol | 4.3.1.2 | pit:PIN17_0467 | -